De Novo Triacylglycerol Biosynthesis TG(10:0/i-17:0/8:0) (SMP0032218, PW033117)

Organism: Homo sapiens
Category: Metabolic

Reactions and transport
1. NADH + Dihydroxyacetone phosphate + Hydrogen Ion => NAD + Glycerol 3-phosphate; catalyst: Glycerol-3-phosphate dehydrogenase [NAD(+)], cytoplasmic (GPD1)
2. Decanoyl-CoA + Glycerol 3-phosphate => Coenzyme A + LPA(10:0/0:0); catalyst: Glycerol-3-phosphate acyltransferase 1, mitochondrial (GPAM)
3. Isoheptadecanoyl-CoA + LPA(10:0/0:0) => Coenzyme A + PA(10:0/i-17:0); catalyst: 1-acyl-sn-glycerol-3-phosphate acyltransferase alpha (AGPAT1)
4. PA(10:0/i-17:0) + Water => DG(10:0/i-17:0/0:0) + Phosphate; catalyst: Phosphatidate phosphatase LPIN1 (LPIN1)
5. DG(10:0/i-17:0/0:0) + Octanoyl-CoA => TG(10:0/i-17:0/8:0) + Coenzyme A; catalyst: Diacylglycerol O-acyltransferase 1 (DGAT1)

Linked pathways
Glycolysis via Dihydroxyacetone phosphate

Proteins
Glycerol-3-phosphate acyltransferase 1, mitochondrial (GPAM, Q9HCL2); Glycerol-3-phosphate dehydrogenase [NAD(+)], cytoplasmic (GPD1, P21695); 1-acyl-sn-glycerol-3-phosphate acyltransferase alpha (AGPAT1, Q99943); Diacylglycerol O-acyltransferase 1 (DGAT1, O75907); Phosphatidate phosphatase LPIN1 (LPIN1, Q14693)

Metabolites
Coenzyme A; DG(10:0/i-17:0/0:0); Decanoyl-CoA; Dihydroxyacetone phosphate; Glycerol 3-phosphate; Hydrogen Ion; Isoheptadecanoyl-CoA; LPA(10:0/0:0); NAD; NADH; Octanoyl-CoA; PA(10:0/i-17:0); Phosphate; TG(10:0/i-17:0/8:0); Water

Description
A triglyceride (TG, triacylglycerol, TAG, or triacylglyceride) is an ester derived from glycerol and three fatty acids. Triglycerides are the main constituents of body fat in humans and other animals, as well as vegetable fat. They are also present in the blood to enable the bidirectional transference of adipose fat and blood glucose from the liver, and are a major component of human skin oils. (Wikipedia) De novo biosynthesis of triglycerides is also known as the phosphatidic acid pathway, and it is mainly associated with the liver and adipose tissue. All membrane-localized enzymes are coloured dark green in the image. First, dihydroxyacetone phosphate (or glycerone phosphate) from glycolysis is used by the cytosolic enzyme glycerol-3-phosphate dehydrogenase [NAD(+)] to synthesize sn-glycerol 3-phosphate. Second, the mitochondrial outer membrane enzyme glycerol-3-phosphate acyltransferase esterifies an acyl-group to the sn-1 position of sn-glycerol 3-phosphate to form 1-acyl-sn-glycerol 3-phosphate (lysophosphatidic acid or LPA). The next three steps are localized to the endoplasmic reticulum membrane. The enzyme 1-acyl-sn-glycerol-3-phosphate acyltransferase converts LPA into phosphatidic acid (1,2-diacyl-sn-glycerol 3-phosphate) by esterifying an acyl-group to the sn-2 position of the glycerol backbone. Next, magnesium-dependent phosphatidate phosphatase catalyzes the conversion of phosphatidic acid into diacylglycerol. Last, the enzyme diacylglycerol O-acyltransferase synthesizes triacylglycerol from diacylglycerol and a fatty acyl-CoA.

References
PMID 18238778, PMID 21873652, PMID 16214399, PMID 8944226, PMID 24549054, PMID 7772607, PMID 14702039, PMID 17974005